# alpha-Linolenic acid metabolism - Campylobacter jejuni subsp. jejuni 00-2544
KEGG pathway cjen00592
Organism: Campylobacter jejuni subsp. jejuni 00-2544 (Prokaryotes > Bacteria > Campylobacterota > Campylobacter)
Derived from the reference map by orthology, which does not show that the pathway is active here.
Class: Metabolism > Lipid metabolism

Reactions
- Phosphatidylcholine => (9Z,12Z,15Z)-Octadecatrienoic acid. Phosphatidylcholine + H2O <=> 1-Acyl-sn-glycero-3-phosphocholine + (9Z,12Z,15Z)-Octadecatrienoic acid (R07859, EC 3.1.1.4). Catalysed by phospholipase A1/A2: N755_01384.
- Phosphatidylcholine => (9Z,12Z,15Z)-Octadecatrienoic acid. Phosphatidylcholine + H2O <=> 2-Acyl-sn-glycero-3-phosphocholine + (9Z,12Z,15Z)-Octadecatrienoic acid (R07860, EC 3.1.1.32). Catalysed by phospholipase A1/A2: N755_01384.
